One subsystem of BtaSBML2964 (kaist-sbml/BtaSBML2964), a genome-scale metabolic model of Homo sapiens: 86 reactions and 103 genes.

reaction | equation | compartment | EC | gene rule | PMID
retinol: NADP+ oxidoreductase | NADP+ + retinol -> H+ + NADPH + retinal | endoplasmic reticulum | 1.1.1.300 | RDH8 or RDH11 or DHRS9 or DHRS3 or RDH12 or RDH10 | -
retinal:NAD+ oxidoreductase | H2O + NAD+ + retinal -> 2 H+ + NADH + retinoate | endoplasmic reticulum | 1.2.1.36 | ALDH1A1 or ALDH1A2 | -
MAR06658 | H+ + NADPH + O2 + retinoate -> 18-hydroxy-all-trans-retinoate + H2O + NADP+ | endoplasmic reticulum | 1.14.14.1 | CYP1B1 or CYP2F1 or CYP2E1 or CYP2A13 or CYP19A1 or CYP4B1 or CYP1A1 or CYP2U1 or CYP1A2 or CYP4A11 or CYP2S1 or CYP2B6 or CYP2D6 or CYP2C18 or CYP2J2 or CYP3A4 or CYP4X1 or CYP2C23 or CYP3A76 or CYP2C87 or CYP2C89 | 12091498, 10823918
MAR06660 | 9-cis-retinoate <-> retinoate | endoplasmic reticulum | - | - | 9647871
MAR06662 | 13-cis-retinoate <-> retinoate | endoplasmic reticulum | - | - | 9647871
MAR06674 | 13-cis-retinal + H2O + NAD+ <-> 2 H+ + NADH + retinoate | endoplasmic reticulum | 1.2.1.36 | ALDH1A1 or ALDH1A2 | 10559215
MAR06701 | H+ + NADPH + O2 + retinoate -> 4-hydroxy-all-trans-retinoate + H2O + NADP+ | endoplasmic reticulum | 1.14.-.- | CYP26A1 or CYP2C23 or CYP3A76 or CYP2C87 or CYP2C89 | -
MAR06703 | 4-hydroxy-all-trans-retinoate + H+ + NADPH + O2 -> 4-oxo-all-trans-retinoate + 2 H2O + NADP+ | endoplasmic reticulum | 1.14.-.- | CYP26B1 | -
MAR06705 | 4-hydroxy-all-trans-retinoate + UDP-glucuronate -> H+ + rac-4-hydroxy-4-O-(beta-D-glucuronide)-all-trans-retinoate + UDP | endoplasmic reticulum | 2.4.1.17 | (UGT1A6 and UGT1A1) or UGT2B4 or UGT3A2 | -
MAR08713 | retinoate + UDP-glucuronate -> retinoyl-glucuronide + UDP | endoplasmic reticulum | 2.4.1.17 | UGT1A1 or UGT2B10 or UGT2A1 or MGC152010 or LOC781988 | -
MAR06649 | H+ + NADPH + O2 + retinal -> 4-OH-retinal + H2O + NADP+ | endoplasmic reticulum | 1.14.14.1 | CYP1A2 | 9647871
MAR06650 | retinal -> 9-cis-retinal | endoplasmic reticulum | - | RBP2 or RBP1 | 9647871
MAR06652 | 9-cis-retinal + H2O + NAD+ <-> 9-cis-retinoate + 2 H+ + NADH | endoplasmic reticulum | 1.2.1.36 | ALDH1A1 or ALDH1A2 | 11007799, 11279029, 10559215
MAR06665 | 9-cis-retinoate + NADPH + O2 -> 4-oxo-9-cis-retinoate + H+ + H2O + NADP+ | endoplasmic reticulum | 1.14.-.- | CYP26B1 | 12091498, 10823918
MAR06669 | 4-oxo-9-cis-retinoate + UDP-glucuronate -> 4-oxo-9-cis-retinoyl-beta-glucuronide + UDP | endoplasmic reticulum | 2.4.1.17 | (UGT1A6 and UGT1A1) or UGT2B4 or UGT3A2 | 8295481
MAR06667 | 9-cis-retinoate + UDP-glucuronate -> 9-cis-retinoyl-beta-D-glucuronide + UDP | endoplasmic reticulum | 2.4.1.17 | (UGT1A6 and UGT1A1) or UGT2B4 or UGT3A2 | 8295481
MAR06654 | 9-cis-retinal + H+ + NADPH + O2 -> 4-OH-9-cis-retinal + H2O + NADP+ | endoplasmic reticulum | 1.14.14.1 | CYP1A2 | 9647871
MAR06656 | 4-OH-9-cis-retinal + H+ + NADPH + O2 -> 4-oxo-9-cis-retinal + 2 H2O + NADP+ | endoplasmic reticulum | 1.14.14.1 | CYP1A2 | -
MAR06673 | 13-cis-retinal <-> retinal | endoplasmic reticulum | - | - | 9647871
retinol:NAD+ oxidoreductase | NAD+ + retinol -> H+ + NADH + retinal | endoplasmic reticulum | 1.1.1.1, 1.1.1.105 | (SDR16C5 and ADH1C) or ADH5 or HSD17B6 or ADH4 or ADH6 or ADHFE1 or RDH5 or ADH7 | -
MAR06642 | H+ + NADPH + O2 + retinol -> 4-hydroxyvitamin A1 + H2O + NADP+ | endoplasmic reticulum | 1.14.-.- | CYP26B1 | 9581846
9-cis-retinol:NAD+ oxidoreductase | 9-cis-retinal + H+ + NADH <-> 9-cis-retinol + NAD+ | cytosol | 1.1.1.105 | SDR16C5 or RLBP1 or RDH16 or HSD17B6 or DHRS4 or RDH5 or RBP3 | -
MAR06653 | 9-cis-retinal + H+ + NADPH + O2 -> 4-OH-9-cis-retinal + H2O + NADP+ | cytosol | 1.14.14.1 | CYP1A2 | 9647871
MAR06655 | 4-OH-9-cis-retinal + H+ + NADPH + O2 -> 4-oxo-9-cis-retinal + 2 H2O + NADP+ | cytosol | 1.14.14.1 | CYP1A2 | -
MAR06663 | 9,13-cis-retinoate <-> 9-cis-retinoate | cytosol | 5.-.-.- | - | 9380738
MAR06659 | 9-cis-retinoate <-> retinoate | cytosol | - | - | 9647871
MAR06657 | H+ + NADPH + O2 + retinoate -> 18-hydroxy-all-trans-retinoate + H2O + NADP+ | cytosol | 1.14.14.1 | CYP1B1 or CYP2F1 or CYP2E1 or CYP2A13 or CYP19A1 or CYP4B1 or CYP1A1 or CYP2U1 or CYP1A2 or CYP4A11 or CYP2S1 or CYP2B6 or CYP2D6 or CYP2C18 or CYP2J2 or CYP3A4 or CYP4X1 or CYP2C23 or CYP3A76 or CYP2C87 or CYP2C89 | 12091498, 10823918
MAR06661 | 13-cis-retinoate <-> retinoate | cytosol | - | GSTM1 | 9647871
MAR06700 | H+ + NADPH + O2 + retinoate -> 4-hydroxy-all-trans-retinoate + H2O + NADP+ | cytosol | 1.14.-.- | CYP26A1 or CYP2C23 or CYP3A76 or CYP2C87 or CYP2C89 | -
MAR06702 | 4-hydroxy-all-trans-retinoate + H+ + NADPH + O2 -> 4-oxo-all-trans-retinoate + 2 H2O + NADP+ | cytosol | 1.14.-.- | CYP26B1 | -
MAR06704 | 4-hydroxy-all-trans-retinoate + UDP-glucuronate -> H+ + rac-4-hydroxy-4-O-(beta-D-glucuronide)-all-trans-retinoate + UDP | cytosol | 2.4.1.17 | (UGT1A6 and UGT1A1) or UGT2B4 or UGT3A2 | -
MAR08698 | 2 H+ + NADPH + retinoate <-> H2O + NADP+ + retinal | cytosol | - | - | -
retinal:NAD+ oxidoreductase | H2O + NAD+ + retinal -> 2 H+ + NADH + retinoate | cytosol | 1.2.1.36 | ALDH1A1 or ALDH1A2 | -
MAR08700 | H+ + NADPH + O2 + retinoate -> 4-hydroxyretinoic acid + H2O + NADP+ | cytosol | - | CYP2J2 or CYP2C23 or CYP3A76 or CYP2C87 or CYP2C89 | -
MAR08703 | O2 + 2 retinoate -> 2 4-oxo-13-cis-retinoate | cytosol | - | - | -
MAR08704 | 13-cis-oxo-retinoate <-> 4-oxo-13-cis-retinoate | cytosol | - | - | -
MAR08712 | ATP + CoA + retinoate -> AMP + PPi + retinoyl-CoA | cytosol | - | - | -
MAR06648 | H+ + NADPH + O2 + retinal -> 4-OH-retinal + H2O + NADP+ | cytosol | 1.14.14.1 | CYP1A2 | 9647871
all-trans-Retinal 11-cis-trans-isomerase | retinal -> 11-cis-retinal | cytosol | - | RBP2 or RBP1 | -
11-cis-retinol:NAD+ oxidoreductase | 11-cis-retinal + H+ + NADH <-> 11-cis-retinol + NAD+ | cytosol | 1.1.1.105 | SDR16C5 or RLBP1 or RDH16 or HSD17B6 or DHRS4 or RDH5 or RBP3 | -
phosphatidylcholine:retinol O-acyltransferase | 11-cis-retinol + PC-LD pool -> 1-lysolecithin pool + retinyl-ester | cytosol | 2.3.1.135, 2.3.1.75 | RBP1 or AWAT1 or DGAT2 or DGAT1 or AWAT2 or RBP2 or LRAT | -
MAR06636 | H2O + retinyl-ester -> H+ + retinol + fatty acid pool | cytosol | 3.1.1.1, 3.1.1.3 | RBP4 or LIPC or PNLIPRP2 or DAGLA or LIPF or PNPLA4 or LIPE or DAGLB or PNPLA2 or CES2 or CEL or CES3 or AADAC or CES1 or CES5A or LIPG or PNLIPRP3 or PNLIP or PNLIPRP1 or PNPLA3 | -
retinol: NADP+ oxidoreductase | NADP+ + retinol -> H+ + NADPH + retinal | cytosol | 1.1.1.300 | RDH8 or RDH11 or DHRS9 or DHRS3 or RDH12 or RDH10 | -
MAR06672 | 13-cis-retinal <-> retinal | cytosol | - | - | 9647871
MAR06690 | APE + H+ + H2O <-> PE-LD pool + retinal | cytosol | - | - | -
MAR06691 | A2PE-H2 + H2O <-> APE + H+ + retinal | cytosol | - | - | -
MAR08702 | 9-cis-retinal <-> retinal | cytosol | - | - | -
retinol:NAD+ oxidoreductase | NAD+ + retinol -> H+ + NADH + retinal | cytosol | 1.1.1.1, 1.1.1.105 | (SDR16C5 and ADH1C) or ADH5 or HSD17B6 or ADH4 or ADH6 or ADHFE1 or RDH5 or ADH7 | -
MAR06634 | NADPH + O2 + retinol -> 4-oxoretinol + H+ + H2O + NADP+ | cytosol | 1.14.-.- | CYP26A1 | -
phosphatidylcholine:retinol O-acyltransferase | PC-LD pool + retinol -> 1-lysolecithin pool + retinyl-ester | cytosol | 2.3.1.135, 2.3.1.75 | RBP1 or AWAT1 or DGAT2 or DGAT1 or AWAT2 or RBP2 or LRAT | -
all-trans-retinyl ester acylhydrolase, 11-cis-retinol forming | H2O + retinyl-ester -> 11-cis-retinol + H+ + fatty acid pool | cytosol | 3.1.1.64 | RPE65 | -
Palmitoyl-CoA:retinol O-acyltransferase | 11-cis-retinol + palmitoyl-CoA <-> 11-cis-retinyl-palmitate + CoA | cytosol | 2.3.1.75, 2.3.1.76, 2.3.1.135 | AWAT1 or DGAT2 or DGAT1 or AWAT2 or LRAT | -
11-cis-retinol: NADP+ oxidoreductase | 11-cis-retinal + H+ + NADPH <-> 11-cis-retinol + NADP+ | cytosol | 1.1.1.105 | SDR16C5 or RLBP1 or RDH16 or HSD17B6 or DHRS4 or RDH5 or RBP3 | -
all-trans-Retinol 11-cis-trans-isomerase | 11-cis-retinol <-> retinol | cytosol | - | - | -
MAR06640 | retinol -> anhydroretinol + H2O | cytosol | 4.2.1.- | SCARF2 or RPP14 | 9581846
MAR06641 | H+ + NADPH + O2 + retinol -> 4-hydroxyvitamin A1 + H2O + NADP+ | cytosol | 1.14.-.- | CYP26B1 | 9581846
MAR06643 | retinol -> 9-cis-retinol | cytosol | - | RBP2 or RBP1 | -
MAR06645 | retinol -> 13-cis-retinol | cytosol | - | RBP2 or RBP1 | -
MAR08710 | 13-cis-retinal + H+ + NADH <-> 13-cis-retinol + NAD+ | cytosol | 1.1.1.315 | RDH5 | -
MAR06664 | 9-cis-retinoate + NADPH + O2 -> 4-oxo-9-cis-retinoate + H+ + H2O + NADP+ | cytosol | 1.14.-.- | CYP26B1 | 12091498, 10823918
MAR06668 | 4-oxo-9-cis-retinoate + UDP-glucuronate <-> 4-oxo-9-cis-retinoyl-beta-glucuronide + UDP | cytosol | 2.4.1.17 | (UGT1A6 and UGT1A1) or UGT2B4 or UGT3A2 | 8295481
MAR06670 | 4-oxo-9-cis-retinoate + H+ + NADPH <-> 9-cis-4-oxo-13,14-dihydro-retinoate + NADP+ | cytosol | 1.1.1.- | (HSD17B8 and CBR4) or BDH2 or RDH13 or SDR9C7 or HSD11B1L or HSD3B7 or HTATIP2 or ADH5 or CTBP1 or HSD17B11 or SDR16C5 or HSD11B2 or RDH14 or SDR42E1 or RDH12 or RDH10 or WWOX or HSD17B14 or MDH1B or SDR42E2 or AKR1C1 or AKR1C4 | 12117568
MAR06666 | 9-cis-retinoate + UDP-glucuronate -> 9-cis-retinoyl-beta-D-glucuronide + UDP | cytosol | 2.4.1.17 | (UGT1A6 and UGT1A1) or UGT2B4 or UGT3A2 | 8295481
MAR06675 | 13-cis-retinal + H2O + NAD+ <-> 13-cis-retinoate + 2 H+ + NADH | cytosol | 1.2.1.36 | ALDH1A1 or ALDH1A2 | 10559215, 11007799
MAR06679 | 13-cis-retinoate + UDP-glucuronate -> 13-cis-retinoyl-glucuronide + UDP | cytosol | 2.4.1.17 | (UGT1A6 and UGT1A1) or UGT2B4 or UGT3A2 | 10702251
MAR06681 | 13-cis-retinoate + H+ + NADPH + O2 -> 4-oxo-13-cis-retinoate + H2O + NADP+ | cytosol | 1.14.-.- | CYP26B1 | 12091498, 10823918
MAR06683 | 13-cis-retinoate + H+ + NADPH + O2 -> 5,6-epoxy-13-cis-retinoate + H2O + NADP+ | cytosol | 1.14.-.- | CYP26B1 | 11221542
MAR06685 | 5,6-epoxy-13-cis-retinoate + UDP-glucuronate -> rac-5,6-epoxy-retinoyl-beta-D-glucuronide + UDP | cytosol | 2.4.1.17 | (UGT1A6 and UGT1A1) or UGT2B4 or UGT3A2 | 10702251
MAR06687 | 13-cis-retinoate + H+ + NADPH + O2 -> 5,8-epoxy-13-cis-retinoate + H2O + NADP+ | cytosol | 1.14.-.- | CYP26B1 | 11221542
MAR08699 | 13-cis-retinal + H2O + NADP+ <-> 13-cis-retinoate + 2 H+ + NADPH | cytosol | - | - | -
MAR08706 | 2 13-cis-retinoate + O2 -> 2 13-cis-oxo-retinoate | cytosol | - | - | -
MAR06676 | 13-cis-retinal + H2O + NAD+ <-> 13-cis-retinoate + 2 H+ + NADH | endoplasmic reticulum | 1.2.1.36 | ALDH1A1 or ALDH1A2 | 10559215, 11007799
MAR06680 | 13-cis-retinoate + UDP-glucuronate -> 13-cis-retinoyl-beta-D-glucuronide + UDP | endoplasmic reticulum | 2.4.1.17 | (UGT1A6 and UGT1A1) or UGT2B4 or UGT3A2 | 10702251
MAR06682 | 13-cis-retinoate + H+ + NADPH + O2 -> 4-oxo-13-cis-retinoate + H2O + NADP+ | endoplasmic reticulum | 1.14.-.- | CYP26B1 | 12091498, 10823918
MAR06684 | 13-cis-retinoate + H+ + NADPH + O2 -> 5,6-epoxy-13-cis-retinoate + H2O + NADP+ | endoplasmic reticulum | 1.14.-.- | CYP26B1 | 11221542
MAR06686 | 5,6-epoxy-13-cis-retinoate + UDP-glucuronate -> rac-5,6-epoxy-retinoyl-beta-D-glucuronide + UDP | endoplasmic reticulum | 2.4.1.17 | (UGT1A6 and UGT1A1) or UGT2B4 or UGT3A2 | 10702251
MAR08717 | 13-cis-retinoate + UDP-glucuronate -> 13-cis-retinoyl-glucuronide + UDP | endoplasmic reticulum | 2.4.1.17 | UGT1A1 | -
MAR06677 | 13-cis-retinal + H+ + NADPH + O2 -> 4-OH-13-cis-retinal + H2O + NADP+ | cytosol | 1.14.-.- | CYP26A1 | 9647871
MAR06678 | 13-cis-retinal + H+ + NADPH + O2 -> 4-OH-13-cis-retinal + H2O + NADP+ | endoplasmic reticulum | 1.14.-.- | CYP26A1 | 9647871
MAR06692 | A2PE-H2 + FAD <-> A2PE + FADH2 | cytosol | - | - | -
MAR06693 | A2PE + H2O <-> H+ + N-retinylidene-N-retinylethanolamine + phosphatidate-LD-PE pool | cytosol | - | - | -
MAR06694 | N-retinylidene-N-retinylethanolamine <-> iso-A2E(13-cis) | cytosol | - | - | 10852960, 11756445, 11756445
MAR06695 | N-retinylidene-N-retinylethanolamine <-> iso-A2E(11-cis) | cytosol | - | - | 11756445, 10852960
MAR06697 | N-retinylidene-N-retinylethanolamine <-> iso-A2E(9-cis) | cytosol | - | - | 10852960, 11756445
MAR06699 | N-retinylidene-N-retinylethanolamine <-> iso-A2E(9,13-di-cis) | cytosol | - | - | 11756445, 10852960, 11756445
beta-carotene:oxygen 15,15'-oxidoreductase (bond-cleaving) | beta-carotene + O2 -> 2 retinal | cytosol | 3.1.6.14 | BCO1 | -

Genes: RDH8, RDH11, DHRS9, DHRS3, RDH12, RDH10, SDR16C5, ADH1C, ADH5, HSD17B6, ADH4, ADH6, ADHFE1, RDH5, ADH7, CYP26A1, RBP1, AWAT1, DGAT2, DGAT1, AWAT2, RBP2, LRAT, RBP4, LIPC, PNLIPRP2, DAGLA, LIPF, PNPLA4, LIPE, DAGLB, PNPLA2, CES2, CEL, CES3, AADAC, CES1, CES5A, LIPG, PNLIPRP3, PNLIP, PNLIPRP1, PNPLA3, RPE65, RLBP1, RDH16, DHRS4, RBP3, SCARF2, RPP14, CYP26B1, ALDH1A1, ALDH1A2, CYP1A2, CYP1B1, CYP2F1, CYP2E1, CYP2A13, CYP19A1, CYP4B1, CYP1A1, CYP2U1, CYP4A11, CYP2S1, CYP2B6, CYP2D6, CYP2C18, CYP2J2, CYP3A4, CYP4X1, CYP2C23, CYP3A76, CYP2C87, CYP2C89, GSTM1, UGT1A6, UGT1A1, UGT2B4, UGT3A2, HSD17B8, CBR4, BDH2, RDH13, SDR9C7, HSD11B1L, HSD3B7, HTATIP2, CTBP1, HSD17B11, HSD11B2, RDH14, SDR42E1, WWOX, HSD17B14, MDH1B, SDR42E2, AKR1C1, AKR1C4, BCO1, UGT2B10, UGT2A1, MGC152010, LOC781988

Subsystem: Retinol metabolism